One subsystem of AGORA2 Bacillus cereus HuA4 10, a genome-scale metabolic model of Bacillus cereus HuA4 10, version 2.01: 42 reactions and 54 genes.

reaction | equation | compartment | EC | gene rule | PMID
alcophosphamide:NAD+ oxidoreductase | Aldophosphamide + H+ + NADH <=> Alcophosphamide + NAD+ | cytosol | - | WP_002150132.1 or WP_002147533.1 or IGC_RS14075 or WP_002148280.1 or IGC_RS16205 or WP_002146436.1 or WP_002147698.1 or IGC_RS05890 | -
benzene-1,4-dicarboxylate, NADH:oxygen oxidoreductase | 1,4-Benzenedicarboxylic acid + H+ + NADH + O2 => (3S,4R)-3,4-Dihydroxycyclohexa-1,5-diene-1,4-dicarboxylate + NAD+ | cytosol | - | WP_002149446.1 | -
2-carboxybenzaldehyde dehydrogenase | H2O + NAD+ + o-Formylbenzoic acid <=> 2 H+ + NADH + Phthalate | cytosol | - | WP_002148015.1 or IGC_RS08825 or IGC_RS15450 or WP_002014577.1 | -
Cyclohexylamine:oxygen oxidoreductase (deaminating) | Cyclohexylamine + H2O + O2 => Cyclohexanone + Hydrogen peroxide + Ammonium | cytosol | - | IGC_RS05590 or WP_002145603.1 | -
(1-Hydroxycyclohexan-1-yl)acetyl-CoA cyclohexanone-lyase | (1-Hydroxycyclohexan-1-yl)acetyl-CoA <=> Acetyl-CoA + Cyclohexanone + H+ | cytosol | - | IGC_RS17065 or WP_002148502.1 | -
Acetyl-CoA:chloramphenicol O3-acetyltransferase | Acetyl-CoA + Chloramphenicol <=> Chloramphenicol 3-acetate + CoA | cytosol | - | IGC_RS04000 or WP_002145300.1 | -
cyclohexane-1,2-dione acylhydrolase (decyclizing) | 6-Oxohexanoate + H+ <=> Cyclohexan-1,2-dione + H2O | cytosol | - | IGC_RS25830 or WP_002151377.1 | -
cis-3-Chloro-2-propene-1-ol:NAD+ oxidoreductase | cis-3-Chloro-2-propene-1-ol + NAD+ <=> cis-3-Chloroallyl aldehyde + H+ + NADH | cytosol | - | WP_002147533.1 or WP_002150132.1 or IGC_RS16205 or WP_002148280.1 or IGC_RS14075 or WP_002146436.1 or IGC_RS05890 or WP_002147698.1 | -
Cyromazine hydrolase | Cyclopropylmelamine + H2O + H+ <=> N-Cyclopropylammeline + Ammonium | cytosol | - | IGC_RS06090 | -
N-Cyclopropylammeline Hydrolase | N-Cyclopropylammeline + H2O + H+ <=> N-Cyclopropylammelide + Ammonium | cytosol | - | IGC_RS06090 | -
N-Cyclopropylammelide Hydrolase | N-Cyclopropylammelide + H2O + H+ <=> Cyanuric acid + Cyclopropylamine | cytosol | - | IGC_RS06090 | -
Cephalosporin-C acetylhdrolase | Cephalosporin C + H2O <=> Acetate + Deacetylcephalosporin C + H+ | cytosol | - | WP_002146828.1 | -
Malonyl-CoA:3,4-dichloroaniline N-malonyltransferase | 3,4-Dichloroaniline + Malonyl-CoA <=> N-(3,4-Dichlorophenyl)-malonamate + CoA | cytosol | - | IGC_RS10395 or WP_002146427.1 | -
Dichloromethane chloride-lyase (chloride-hydrolysing) | Dichloromethane + H2O <=> 2 Hydrochloric Acid + formaldehyde | cytosol | - | IGC_RS21215 | -
formaldehyde:NAD+ oxidoreductase (mycothiol-formylating) | formaldehyde + Mycothiol + NAD+ <=> H+ + NADH + S-Formylmycothiol | cytosol | - | WP_002014577.1 or IGC_RS08825 or IGC_RS15450 or WP_002148015.1 | -
5,6-dihydro-5-fluorouracil amidohydrolase | 5,6-Dihydro-5-fluorouracil + H2O <=> alpha-Fluoro-beta-ureidopropionic acid + H+ | cytosol | - | IGC_RS16345 or IGC_RS10645 or IGC_RS14400 or IGC_RS18130 | -
5-deoxy-5-fluorocytidine aminohydrolase | 5-Deoxy-5-fluorocytidine + H2O + H+ <=> 5-Deoxy-5-fluorouridine + Ammonium | cytosol | - | IGC_RS06805 | -
S-adenosyl-L-methionine:erythromycin-D 3-O-methyltransferase | S-Adenosyl-L-homocysteine + Erythromycin B + H+ <=> S-Adenosyl-L-methionine + Erythromycin D | cytosol | - | WP_002149803.1 or IGC_RS21165 | -
S-adenosyl-L-methionine:erythromycin-C 3-O-methyltransferase | S-Adenosyl-L-homocysteine + Erythromycin A + H+ <=> S-Adenosyl-L-methionine + Erythromycin C | cytosol | - | WP_002149803.1 or IGC_RS21165 | -
ATP:5-fluorodeoxyuridine 5-phosphotransferase | 5-Fluorodeoxyuridine + ATP <=> 5-Fluorodeoxyuridine monophosphate + ADP | cytosol | - | WP_002149482.1 | -
5-fluorouridine monophosphate:diphosphate phospho-alpha-D-ribosyl-transferase | 5-Fluorouracil + H+ + 5-Phospho-alpha-D-ribose 1-diphosphate <=> 5-Fluorouridine monophosphate + Diphosphate | cytosol | - | WP_002124870.1 or IGC_RS26150 | -
ATP:guanidinoethyyl-methyl-phosphate phosphotransferase | ATP + Guanidinoethyl methyl phosphate <=> ADP + H+ + N-Phosphoguanidinoethyl methyl phosphate | cytosol | - | IGC_RS07840 | -
2-hydroxybiphenyl-2-sulfinate sulfohydrolase | H2O + 2-(2-Hydroxyphenyl)benzenesulfinate <=> 2-Hydroxybiphenyl + H+ + Sulfite | cytosol | - | WP_002151609.1 or IGC_RS07735 or WP_002145963.1 | -
Trichloroethanol:NAD+ Oxidoreductase | Chloral Hydrate + H+ + NADH => Trichloroethanol + H2O + NAD+ | cytosol | 1.1.1.1 | WP_002147533.1 or WP_002150132.1 or WP_002148280.1 or IGC_RS16205 or IGC_RS14075 or IGC_RS05890 or WP_002147698.1 or WP_002146436.1 | -
4-Hydroxymethylsalicylaldehyde: NAD+ Oxidoreductase | 2-Hydroxy-4-hydroxymethyl-benzaldehyde + H2O + NAD+ <=> 4-Hydroxymethylsalicylate + 2 H+ + NADH | cytosol | - | IGC_RS15450 or IGC_RS08825 or WP_002014577.1 or WP_002148015.1 | -
1-Hydroxy-2-naphthaldehyde: NAD+ Oxidoreductase | 1-Hydroxy-2-naphthaldehyde + H2O + NAD+ <=> 1-Hydroxy-2-naphthoate + 2 H+ + NADH | cytosol | - | IGC_RS15450 or IGC_RS08825 or WP_002014577.1 or WP_002148015.1 | -
4-hydroxy-5-phenyltetrahydro-1,3-oxazin-2-one:NAD+ oxidoreductase | 4-Hydroxy-5-phenyltetrahydro-1,3-oxazin-2-one + NAD+ <=> 5-Phenyl-1,3-oxazinane-2,4-dione + H+ + NADH | cytosol | - | WP_002147698.1 or IGC_RS05890 or WP_002146436.1 or IGC_RS14075 or WP_002148280.1 or IGC_RS16205 or WP_002150132.1 or WP_002147533.1 | -
Isopenicillin N epimerase?è | Isopenicillin N <=> Penicillin N | cytosol | - | WP_002147332.1 or WP_002150235.1 | -
ATP:5-methyldeoxycytidine-5-phosphate phosphotransferase | ATP + Deoxy-5-methylcytidylate <=> 5-Methyldeoxycytidine diphosphate + ADP | cytosol | - | WP_002146098.1 or WP_002148968.1 | -
3-Methylsalicylaldehyde: NAD+ Oxidoreductase | H2O + 2-Hydroxy-3-methylbenzaldehyde + NAD+ <=> 3-Methylsalicylate + 2 H+ + NADH | cytosol | - | WP_002014577.1 or IGC_RS08825 or IGC_RS15450 or WP_002148015.1 | -
6-mercaptopurin:oxygen oxidoreductase | Thiopurine + 2 H2O + 2 O2 => 6-Thiourate + 2 Hydrogen peroxide | cytosol | - | WP_002146332.1 | -
1-Naphthaldehyde: NAD+ Oxidoreductase | 1-Naphthaldehyde + H2O + NAD+ <=> alpha-Naphthoic acid + 2 H+ + NADH | cytosol | - | WP_002148015.1 or WP_002014577.1 or IGC_RS08825 or IGC_RS15450 | -
2-Naphthaldehyde: NAD+ Oxidoreductase | 2-Naphthaldehyde + H2O + NAD+ <=> beta-Naphthoic acid + 2 H+ + NADH | cytosol | - | WP_002148015.1 or WP_002014577.1 or IGC_RS15450 or IGC_RS08825 | -
Penicillin hydrolase | H2O + Penicillin <=> H+ + Penicilloic acid | cytosol | - | IGC_RS18130 or IGC_RS14400 or IGC_RS16345 or IGC_RS10645 | -
Penicillin G Hydrolase | H2O + Penicillin G => Benzylpenicilloic acid + H+ | cytosol | - | IGC_RS18130 or IGC_RS14400 or IGC_RS10645 or IGC_RS16345 | -
Paraoxon Hydrolase | H2O + Paraoxon <=> 4-nitrophenolate + Diethylphosphoric acid + H+ | cytosol | - | IGC_RS20625 or WP_002149639.1 | -
Parathion Hydrolase | H2O + Parathion <=> 4-nitrophenolate + Diethylthiophosphoric acid + H+ | cytosol | - | WP_002149639.1 or IGC_RS20625 | -
2-phenyl-1,3-propanediol monocarbamate:NAD+ oxidoreductase | 2-Phenyl-1,3-propanediol monocarbamate + NAD+ <=> 3-Carbamoyl-2-phenylpropionaldehyde + H+ + NADH | cytosol | - | WP_002147533.1 or WP_002150132.1 or IGC_RS16205 or WP_002148280.1 or IGC_RS14075 or IGC_RS05890 or WP_002147698.1 or WP_002146436.1 | -
ATP:streptomycin 6-phosphotransferase | ATP + Streptomycin <=> ADP + Streptomycin 6-phosphate | cytosol | - | IGC_RS28885 or IGC_RS28880 | -
trans-3-Chloro-2-propene-1-ol:NAD+ oxidoreductase | NAD+ + trans-3-Chloro-2-propene-1-ol <=> H+ + NADH + trans-3-Chloroallyl aldehyde | cytosol | - | IGC_RS05890 or WP_002147698.1 or WP_002146436.1 or WP_002148280.1 or IGC_RS16205 or IGC_RS14075 or WP_002150132.1 or WP_002147533.1 | -
6-thioinosine 5-monophosphate:NAD+ oxidoreductase | 6-Thioinosine 5-monophosphate + H2O + NAD+ <=> 6-Thioxanthine 5-monophosphate + H+ + NADH | cytosol | - | WP_002151925.1 | -
ATP:viomycin O-phosphotransferase | ATP + Viomycin <=> ADP + H+ + O-Phosphoviomycin | cytosol | - | IGC_RS06210 or WP_002204454.1 or WP_002145707.1 or WP_002151503.1 | -

Subsystem: Xenobiotics metabolism